Cardiolipin Biosynthesis CL(18:0/18:1(9Z)/20:4(5Z,8Z,11Z,14Z)/22:0) (SMP0099156, PW100179)

Organism: Drosophila melanogaster
Category: Metabolite Pathway / Metabolic

Description
Cardiolipin (CL) is an important component of the inner mitochondrial membrane where it constitutes about 20% of the total lipid composition. It is essential for the optimal function of numerous enzymes that are involved in mitochondrial energy metabolism (Wikipedia). Cardiolipin biosynthesis occurs mainly in the mitochondria, but there also exists an alternative synthesis route for CDP-diacylglycerol that takes place in the endoplasmic reticulum. This second route may supplement this pathway. All membrane-localized enzymes are coloured dark green in the image. First, dihydroxyacetone phosphate (or glycerone phosphate) from glycolysis is used by the cytosolic enzyme glycerol-3-phosphate dehydrogenase [NAD(+)] to synthesize sn-glycerol 3-phosphate. Second, the mitochondrial outer membrane enzyme glycerol-3-phosphate acyltransferase esterifies an acyl-group to the sn-1 position of sn-glycerol 3-phosphate to form 1-acyl-sn-glycerol 3-phosphate (lysophosphatidic acid or LPA). Third, the enzyme 1-acyl-sn-glycerol-3-phosphate acyltransferase converts LPA into phosphatidic acid (PA or 1,2-diacyl-sn-glycerol 3-phosphate) by esterifying an acyl-group to the sn-2 position of the glycerol backbone. PA is then transferred to the inner mitochondrial membrane to continue cardiolipin synthesis. Fourth, magnesium-dependent phosphatidate cytidylyltransferase catalyzes the conversion of PA into CDP-diacylglycerol. Fifth, CDP-diacylglycerol--glycerol-3-phosphate 3-phosphatidyltransferase synthesizes phosphatidylglycerophosphate (PGP). Sixth, phosphatidylglycerophosphatase and protein-tyrosine phosphatase dephosphorylates PGP to form phosphatidylglycerol (PG). Last, cardiolipin synthase catalyzes the synthesis of cardiolipin by transferring a phosphatidyl group from a second CDP-diacylglycerol to PG. It requires a divalent metal cation cofactor.

Steps
1. NADH + Dihydroxyacetone phosphate + Hydrogen Ion => NAD + Glycerol 3-phosphate; catalysed by Glycerol-3-phosphate dehydrogenase [NAD(+)], cytoplasmic (Gpdh)
2. Stearoyl-CoA + Glycerol 3-phosphate => Coenzyme A + LPA(18:0/0:0); catalysed by BcDNA.GH07066 (mino)
3. LPA(18:0/0:0) + Oleoyl-CoA => Coenzyme A + PA(18:0/18:1(9Z)); catalysed by 1-acyl-sn-glycerol-3-phosphate acyltransferase (Agpat1)
4. Transport: PA(18:0/18:1(9Z)) [Mitochondrial Outer Membrane] => PA(18:0/18:1(9Z)) [Mitochondrial Inner Membrane]
5. Cytidine triphosphate + PA(18:0/18:1(9Z)) => CDP-DG(18:0/18:1(9Z)) + Pyrophosphate; catalysed by Phosphatidate cytidylyltransferase (CdsA-RA); EC 2.7.7.41
6. CDP-DG(18:0/18:1(9Z)) + Glycerol 3-phosphate => Cytidine monophosphate + PGP(18:0/18:1(9Z)); catalysed by CDP-diacylglycerol--glycerol-3-phosphate 3-phosphatidyltransferase (PL D); EC 2.7.8.5
7. Water + PGP(18:0/18:1(9Z)) => PG(18:0/18:1(9Z)) + Phosphate; catalysed by Phosphatidylglycerophosphatase and protein-tyrosine phosphatase 1 (PTPMT1)
8. PG(18:0/18:1(9Z)) + CDP-DG(20:4(5Z,8Z,11Z,14Z)/22:0) => Cytidine monophosphate + CL(18:0/18:1(9Z)/20:4(5Z,8Z,11Z,14Z)/22:0); catalysed by Probable cardiolipin synthase (CMP-forming) (CLS)

Linked pathways
Glycolysis via Dihydroxyacetone phosphate

Proteins
Phosphatidate cytidylyltransferase (CdsA-RA, B6IDT4); BcDNA.GH07066 (mino, Q9Y137); 1-acyl-sn-glycerol-3-phosphate acyltransferase (Agpat1, Q9VYJ4); Glycerol-3-phosphate dehydrogenase [NAD(+)], cytoplasmic (Gpdh, Q9VML0); CDP-diacylglycerol--glycerol-3-phosphate 3-phosphatidyltransferase (PL D, Q9VE36); Phosphatidylglycerophosphatase and protein-tyrosine phosphatase 1 (PTPMT1, Q9VCI6); Probable cardiolipin synthase (CMP-forming) (CLS, Q9VBN4)

Metabolites
CDP-DG(18:0/18:1(9Z)); CDP-DG(20:4(5Z,8Z,11Z,14Z)/22:0); CL(18:0/18:1(9Z)/20:4(5Z,8Z,11Z,14Z)/22:0); Coenzyme A; Cytidine monophosphate; Cytidine triphosphate; Dihydroxyacetone phosphate; Glycerol 3-phosphate; Hydrogen Ion; LPA(18:0/0:0); NAD; NADH; Oleoyl-CoA; PA(18:0/18:1(9Z)); PG(18:0/18:1(9Z)); PGP(18:0/18:1(9Z)); Phosphate; Pyrophosphate; Stearoyl-CoA; Water

References
PMID 21676256, PMID 22409430, PMID 21985965, PMID 10731132, PMID 12537568, PMID 12537572